AGORA2 Streptococcus agalactiae FSL S3 034: Folate metabolism
Organism: Streptococcus agalactiae FSL S3 034
29 reactions and 28 genes.

1. 4-amino-4-deoxychorismate synthase, EC 2.6.1.85
   chorismate + L-glutamine → 4-amino-4-deoxychorismate + L-glutamate  (cytosol)
   Genes: 1154779.3.1205_21.peg or 1154779.3.743_22.peg

2. 4-aminobenzoate synthase, EC 4.1.3.38
   4-amino-4-deoxychorismate → 4-Aminobenzoate + H+ + Pyruvate  (cytosol)
   Genes: 1154779.3.743_22.peg

3. dihydropteroate synthase, EC 2.5.1.15
   2-Amino-4-hydroxy-6-hydroxymethyl-7,8-dihydropteridine + 4-Aminobenzoate → Dihydropteroate + H2O  (cytosol)
   Genes: (WP_000690156.1 or SAG0019_RS0109065) or aroA [WP_000772014.1]

4. dihydrofolate synthase, EC 6.3.2.12
   ATP + Dihydropteroate + L-glutamate → ADP + 7,8-Dihydrofolate + H+ + phosphate  (cytosol)
   Genes: 1154779.3.1719_11_19.peg

5. dihydrofolate reductase, EC 1.5.1.3
   7,8-Dihydrofolate + NADP+ ⇌ Folate + NADPH  (cytosol)
   Genes: QOR44_RS06445 [WP_000166043.1] or WP_000358404.1 or SAG0019_RS0103620

6. Dihydrofolate Reductase, EC 1.5.1.3
   7,8-Dihydrofolate + H+ + NADPH ⇌ NADP+ + 5,6,7,8-Tetrahydrofolate  (cytosol)
   Genes: 1154779.3.689_12.peg

7. 5-Formyltetrahydrofolate:L-glutamate N-formiminotransferase
   5-formyltetrahydrofolate(2-) + L-glutamate ⇌ H+ + N-Formyl-L-glutamate + 5,6,7,8-Tetrahydrofolate  (cytosol)
   Genes: WP_000163891.1 or SAG0019_RS0104165

8. TetrahydrofolateL-glutamate gamma-ligase (ADP-forming), EC 6.3.2.17
   ATP + L-glutamate + 5,6,7,8-Tetrahydrofolate → ADP + H+ + phosphate + Tetrahydrofolyl-[Glu](2)  (cytosol)
   Genes: 1154779.3.1719_11_19.peg

9. Formate-Tetrahydrofolate Ligase, EC 6.3.2.17
   ATP + Formate + 5,6,7,8-Tetrahydrofolate → 10-Formyltetrahydrofolate + ADP + phosphate  (cytosol)
   Genes: WP_000845311.1 or SAG0019_RS0103475

10. Folylpolyglutamate Synthetase (10Fthf), EC 6.3.2.17
   10-Formyltetrahydrofolate + ATP + 4 L-glutamate → 10-formyltetrahydrofolate-[Glu](5) + ADP + 3 H2O + H+ + phosphate  (cytosol)
   Genes: SAG0019_RS0109055 and (SAG0019_RS0109055 or WP_000222109.1)

11. Methenyltetrahydrofolate Cyclohydrolase, EC 3.5.4.9
   H2O + 5,10-Methenyltetrahydrofolate ⇌ 10-Formyltetrahydrofolate + H+  (cytosol)
   Genes: (WP_000845311.1 or SAG0019_RS0103475) or (SAG0019_RS0107045 and SAG0019_RS0107045)

12. Glutamate formiminotransferase (EC 2.1.2.5) @ Glutamate formyltransferase
   5-Formiminotetrahydrofolate + L-glutamate ⇌ N-Formimidoyl-L-glutamate + H+ + 5,6,7,8-Tetrahydrofolate  (cytosol)
   Genes: WP_000163891.1 or SAG0019_RS0104165

13. Glycine Cleavage System, EC 2.1.2.10
   Glycine + NAD+ + 5,6,7,8-Tetrahydrofolate → CO2 + 5,10-Methylenetetrahydrofolate + NADH + Ammonium  (cytosol)
   Genes: WP_000717515.1 or SAG0019_RS0106675

14. methylenetetrahydrofolate reductase NADPH2, EC 1.5.1.20
   5-Methyltetrahydrofolate + NADP+ ⇌ 2 H+ + 5,10-Methylenetetrahydrofolate + NADPH  (cytosol)
   Genes: SAG0019_RS0102740

15. Methylenetetrahydrofolate Dehydrogenase (NADP), EC 1.5.1.5
   5,10-Methylenetetrahydrofolate + NADP+ ⇌ 5,10-Methenyltetrahydrofolate + NADPH  (cytosol)
   Genes: SAG0019_RS0107045 and SAG0019_RS0107045

16. aminomethyltransferase
   5-formyltetrahydrofolate(2-) + H+ ⇌ H2O + 5,10-Methenyltetrahydrofolate  (cytosol)
   Genes: WP_000717515.1 or SAG0019_RS0106675

17. rxn03005
   N2-Formyl-N1-(5-phospho-D-ribosyl)glycinamide + 2 H+ + 5,6,7,8-Tetrahydrofolate ⇌ N1-(5-Phospho-D-ribosyl)glycinamide + H2O + 5,10-Methenyltetrahydrofolate  (cytosol)
   Genes: WP_000717515.1 or SAG0019_RS0106675

18. dihydropteroate synthase, EC 2.5.1.15
   2-Amino-4-hydroxy-6-hydroxymethyl-7,8-dihydropteridine diphosphate + 4-Aminobenzoate → Dihydropteroate + Diphosphate  (cytosol)
   Genes: 1154779.3.1721.peg

19. alkaline phosphatase (Dihydroneopterin), EC 3.1.3.1
   7,8-dihydroneopterin 3-triphosphate(4-) + 3 H2O → Dihydroneopterin + 2 H+ + 3 phosphate  (cytosol)
   Genes: WP_000721256.1

20. dihydroneopterin aldolase, EC 4.1.2.25
   Dihydroneopterin → 2-Amino-4-hydroxy-6-hydroxymethyl-7,8-dihydropteridine + glycolaldehyde  (cytosol)
   Genes: 1154779.3.1722_7.peg

21. 2-amino-4-hydroxy-6-hydroxymethyldihydropteridine diphosphokinase, EC 2.7.6.3
   2-Amino-4-hydroxy-6-hydroxymethyl-7,8-dihydropteridine + ATP → 2-Amino-4-hydroxy-6-hydroxymethyl-7,8-dihydropteridine diphosphate + AMP + H+  (cytosol)
   Genes: 1154779.3.1723.peg

22. Meso-diaminopimelate D-dehydrogenase, EC 1.4.1.16
   meso-2,6-Diaminoheptanedioate + H2O + NADP+ ⇌ H+ + L-2-Amino-6-oxopimelate + NADPH + Ammonium  (cytosol)
   Genes: WP_000200440.1

23. Dihydroneopterin triphosphate pyrophosphatase, EC 3.6.1.-
   7,8-dihydroneopterin 3-triphosphate(4-) + H2O → Dihydroneopterin monophosphate + H+ + Diphosphate  (cytosol)

24. Dihydroneopterin monophosphate dephosphorylase, EC 3.6.1.-
   Dihydroneopterin monophosphate + H2O → Dihydroneopterin + phosphate  (cytosol)

25. 5-Formethyltetrahydrofolate Cyclo-Ligase, EC 6.3.3.2
   5-formyltetrahydrofolate(2-) + ATP → ADP + 5,10-Methenyltetrahydrofolate + phosphate  (cytosol)
   Genes: SAG0019_RS0104795 or WP_000412415.1

26. GTP 7, 8-8, 9-Dihydrolase, EC 3.5.4.16
   GTP + H2O → Formamidopyrimidine nucleoside triphosphate  (cytosol)
   Genes: SAG0019_RS0109060

27. Formamidopyrimidine Nucleoside Triphosphate 7, 8-8, 9-Dihydrolase, EC 3.5.4.16
   Formamidopyrimidine nucleoside triphosphate + H2O → 2,5-Diaminopyrimidine nucleoside triphosphate + Formate + H+  (cytosol)
   Genes: SAG0019_RS0109060

28. GTP 7, 8-8, 9-Dihydrolase, EC 3.5.4.16
   2,5-Diaminopyrimidine nucleoside triphosphate → 2,5-Diamino-6-(5-triphosphoryl-3,4-trihydroxy-2-oxopentyl)- amino-4-oxopyrimidine  (cytosol)
   Genes: SAG0019_RS0109060

29. 2-Amino-4-Hydroxy-6- (Erythro-1, 2, 3-Trihydroxypropyl) Dihydropteridine Triphosphate 7, 8-8, 9-Dihydrolase, EC 3.5.4.16
   7,8-dihydroneopterin 3-triphosphate(4-) + H2O → 2,5-Diamino-6-(5-triphosphoryl-3,4-trihydroxy-2-oxopentyl)- amino-4-oxopyrimidine  (cytosol)
   Genes: SAG0019_RS0109060